A KEGG organism pathway
Organism: Burkholderia pseudomallei MSHR511 (Prokaryotes > Bacteria > Betaproteobacteria > Burkholderia)
Derived from the reference map by orthology, which does not show that the pathway is active here.

Reaction sequence 1
(1) Phosphoenolpyruvate + CO2 => Oxaloacetate. Orthophosphate + Oxaloacetate <=> H2O + Phosphoenolpyruvate + CO2 (R00345, EC 4.1.1.31). Catalysed by phosphoenolpyruvate carboxylase: BBQ_2433.
(2) Oxaloacetate => (S)-Malate. (S)-Malate + NAD+ <=> Oxaloacetate + NADH + H+ (R00342, EC 1.1.1.37). Catalysed by malate dehydrogenase: mdh (BBQ_4418).

Reaction sequence 2 (genes listed for only part of it)
(1) CO2 + D-Ribulose 1,5-bisphosphate => 3-Phospho-D-glycerate. Reaction R00024. No gene is listed for this step.
(2) 3-Phospho-D-glycerate => 3-Phospho-D-glyceroyl phosphate. ATP + 3-Phospho-D-glycerate <=> ADP + 3-Phospho-D-glyceroyl phosphate (R01512, EC 2.7.2.3). Catalysed by phosphoglycerate kinase: BBQ_2653.
(3) 3-Phospho-D-glyceroyl phosphate => D-Glyceraldehyde 3-phosphate. D-Glyceraldehyde 3-phosphate + Orthophosphate + NAD+ <=> 3-Phospho-D-glyceroyl phosphate + NADH + H+ (R01061, EC 1.2.1.12). Catalysed by glyceraldehyde 3-phosphate dehydrogenase (phosphorylating): gap (BBQ_353).
(4) D-Glyceraldehyde 3-phosphate <=> Glycerone phosphate (R01015, EC 5.3.1.1). Catalysed by triosephosphate isomerase (TIM): tpiA (BBQ_2250).
(5) D-Glyceraldehyde 3-phosphate + Glycerone phosphate => D-Fructose 1,6-bisphosphate. D-Fructose 1,6-bisphosphate <=> Glycerone phosphate + D-Glyceraldehyde 3-phosphate (R01068, EC 4.1.2.13). Catalysed by fructose-bisphosphate aldolase, class II: fba (BBQ_2651).
(6) D-Fructose 1,6-bisphosphate => D-Fructose 6-phosphate. D-Fructose 1,6-bisphosphate + H2O <=> D-Fructose 6-phosphate + Orthophosphate (R00762, EC 3.1.3.11). Catalysed by fructose-1,6-bisphosphatase I: BBQ_756.
(7) D-Fructose 6-phosphate + D-Glyceraldehyde 3-phosphate <=> D-Erythrose 4-phosphate + D-Xylulose 5-phosphate (R01067, EC 2.2.1.1). Catalysed by transketolase: BBQ_1109, BBQ_1110, tkt (BBQ_352).
(8) D-Erythrose 4-phosphate + Glycerone phosphate => Sedoheptulose 1,7-bisphosphate. Sedoheptulose 1,7-bisphosphate <=> Glycerone phosphate + D-Erythrose 4-phosphate (R01829, EC 4.1.2.13). Catalysed by fructose-bisphosphate aldolase, class II: fba.
(9) From the product of step 7: D-Erythrose 4-phosphate + D-Fructose 6-phosphate => Sedoheptulose 7-phosphate + D-Glyceraldehyde 3-phosphate. Sedoheptulose 7-phosphate + D-Glyceraldehyde 3-phosphate <=> D-Erythrose 4-phosphate + D-Fructose 6-phosphate (R08575, EC 2.2.1.2). Catalysed by transaldolase: tal (BBQ_2350).
(10) From the product of step 8: Sedoheptulose 1,7-bisphosphate => Sedoheptulose 7-phosphate. Reaction R01845. No gene is listed for this step.
(11) Sedoheptulose 7-phosphate + D-Glyceraldehyde 3-phosphate <=> D-Ribose 5-phosphate + D-Xylulose 5-phosphate (R01641, EC 2.2.1.1). Catalysed by transketolase: BBQ_1109, BBQ_1110, tkt.
(12) D-Ribose 5-phosphate <=> D-Ribulose 5-phosphate (R01056, EC 5.3.1.6). Catalysed by ribose 5-phosphate isomerase A: rpiA (BBQ_1738); ribose 5-phosphate isomerase B: rpiB (BBQ_5955).
(13) From the product of step 11: D-Xylulose 5-phosphate => D-Ribulose 5-phosphate. D-Ribulose 5-phosphate <=> D-Xylulose 5-phosphate (R01529, EC 5.1.3.1). Catalysed by ribulose-phosphate 3-epimerase: rpe (BBQ_247).
(14) D-Ribulose 5-phosphate => D-Ribulose 1,5-bisphosphate. Reaction R01523. No gene is listed for this step.

Further reactions
* (S)-Malate <=> Pyruvate + CO2. (S)-Malate + NADP+ <=> Pyruvate + CO2 + NADPH + H+ (R00216, EC 1.1.1.40). Catalysed by malate dehydrogenase (oxaloacetate-decarboxylating)(NADP+): BBQ_41, BBQ_346.

This pathway is Carbon fixation in photosynthetic organisms - Burkholderia pseudomallei MSHR511.
KEGG pathway bpsm00710
Class: Metabolism > Energy metabolism

Modules complete in this genome
* CAM (Crassulacean acid metabolism), dark (M00168)
